fuc101 (y1zh2/the-GEM-of-Kosakonia): Alternate Carbon, Levulinate Metabolism
Organism: an organism or community that the file does not name
7 reactions and 1 gene.
The model file names no subsystems; reactions are grouped by the subsystem or pathway that their identifiers have in BiGG, VMH, KEGG or MetaCyc, so a group may be only a fragment of its pathway.

reaction | equation | compartment | EC | gene rule | PMID
LEVUACOAL: Levulinate CoA ligase | 4 Oxopentanoate + ATP + CoA => 4 Oxopentanoyl CoA + AMP + Diphosphate | cytosol | - | - | -
4OXPTCOADHx: 4 Oxopentanoyl CoA 4 dehydrogenase (NAD) | 4 Oxopentanoyl CoA + H+ + NADH => 4 Hydroxypentanoyl CoA + NAD+ | cytosol | - | orf01291 | -
4HPTNCOAK: 4 Hydroxypentanoyl CoA kinase | 4 Hydroxypentanoyl CoA + ATP => 4 Phosphooxypentanoyl CoA + ADP + H+ | cytosol | - | - | -
4POPCOAM: 4 (Phosphooxy pentanoyl CoA mutase | 4 Phosphooxypentanoyl CoA => 3 Pentenoyl CoA + Phosphate | cytosol | - | - | -
4POPCOAM2: 4 (Phosphooxy pentanoyl CoA mutase | 3 Pentenoyl CoA <=> 2 Pentenoyl CoA | cytosol | - | - | -
4POPCOAM3: 4 (Phosphooxy pentanoyl CoA mutase | 2 Pentenoyl CoA + H2O => 3-Hydroxypentoyl-CoA | cytosol | - | - | -
4OXPTCOADHy: 4 Oxopentanoyl CoA 4 dehydrogenase (NADP) | 4 Oxopentanoyl CoA + H+ + NADPH => 4 Hydroxypentanoyl CoA + NADP+ | cytosol | - | orf01291 | -